2702.191 (emmamglass/Gardnerella_Pangenome): Phenylalanine metabolism
Organism: Gardnerella vaginalis
6 reactions and 10 genes.
The model file names no subsystems; reactions are grouped by the subsystem or pathway that their identifiers have in BiGG, VMH, KEGG or MetaCyc, so a group may be only a fragment of its pathway.
The model names genes by KEGG entries, such as gvg:HMPREF0421_21285. These are probably homologs, not this organism's own genes.

reaction | equation | compartment | EC | gene rule | PMID
Acetaldehyde Dehydrogenase (Acetylating) | NAD + CoA + Acetaldehyde <=> NADH + Acetyl-CoA + H+ | cytosol | 1.2.1.10 | gvg:HMPREF0421_21285 | -
Phenylalanine Transaminase | Phenylpyruvate + L-Glutamate <=> 2-Oxoglutarate + L-Phenylalanine | cytosol | 2.6.1.1, 2.6.1.5, 2.6.1.57 | gvh:HMPREF9231_1230 or gvh:HMPREF9231_0222 | -
2-phenylacetamide amidohydrolase | 2-Phenylacetamide + H2O + H+ <=> NH3 + PACT | cytosol | 3.5.1.4 | vei:Veis_0353 or lagg:B0E33_10030 | -
Phenylacetate-Coa Ligase | PACT + ATP + CoA => Phenylacetyl-CoA + PPi + AMP + 2 H+ | cytosol | 6.2.1.30 | dalk:DSCA_28400 or dwd:DSCW_47150 or dov:DSCO28_35770 | -
N-Benzoylglycine amidohydrolase | Hippurate + H2O <=> Glycine + Benzoate | cytosol | 3.5.1.32 | spe:Spro_3206 | -
Phenylpyruvate keto-enol-isomerase | Phenylpyruvate <=> enol-Phenylpyruvate | cytosol | 5.3.2.1 | nop:Nos7524_1812 | -

Genes: gvg:HMPREF0421_21285, dalk:DSCA_28400, dwd:DSCW_47150, dov:DSCO28_35770, gvh:HMPREF9231_1230, gvh:HMPREF9231_0222, vei:Veis_0353, lagg:B0E33_10030, spe:Spro_3206, nop:Nos7524_1812